Streptomycin biosynthesis in Oribacterium parvum ACB1
Subsystem of 796943.122 (emmamglass/ProbioticsAndWomensHealth), a genome-scale metabolic model of Oribacterium parvum ACB1. It holds 6 reactions and 14 genes.
The model file names no subsystems; reactions are grouped by the subsystem or pathway that their identifiers have in BiGG, VMH, KEGG or MetaCyc, so a group may be only a fragment of its pathway.
Gene identifiers with a prefix, such as pter:C2L65_03290, appear to be sequence matches in KEGG and can belong to other species.

reaction | equation | compartment | EC | gene rule | PMID
rxn34232_c: Hexokinase | D-Glucose + ATP <=> D-glucose-6-phosphate + ADP + H+ | cytosol | 2.7.1.1, 2.7.1.2 | pter:C2L65_03290 or tex:Teth514_1432 or csh:Closa_0073 or bce:BC0441 or tte:TTE0761 | -
rxn33715_c: Dttp:Alpha-D-Glucose-1-Phosphate Thymidylyltransferase | TTP + Glucose-1-phosphate <=> PPi + dTDPglucose | cytosol | 2.7.7.24 | pace:A6070_14720 or lua:D4A81_01400 | -
rxn33182_c: Dtdp-Glucose 4,6-Dehydratase | dTDPglucose => H2O + dTDP-4-oxo-6-deoxy-D-glucose | cytosol | 4.2.1.46 | lua:D4A81_01405 | -
rxn02000_c: dTDP-4-dehydro-6-deoxy-D-glucose 3,5-epimerase | dTDP-4-oxo-6-deoxy-D-glucose <=> dTDP-4-oxo-L-rhamnose | cytosol | 5.1.3.13 | csci:HDCHBGLK_03606 | -
rxn32259_c: Dtdp-4-Dehydrorhamnose Reductase | NADPH + H+ + dTDP-4-oxo-L-rhamnose <=> dTDP-rhamnose + NADP | cytosol | 1.1.1.133 | med:MELS_1884 | -
rxn00879_c: myo-Inositol:NAD+ 2-oxidoreductase | NAD + L-Inositol <=> 2-Inosose + NADH + H+ | cytosol | 1.1.1.18 | anm:GFC28_273 or msv:Mesil_2654 or cthd:CDO33_05895 or muh:HYN43_022425 | -